Cardiolipin Biosynthesis CL(14:1(11Z)/18:1(9Z)/18:1(9Z)/22:0) (PW010313)

Organism: Saccharomyces cerevisiae S288C
Source: YMDB

Proteins:
Probable 1-acyl-sn-glycerol-3-phosphate acyltransferase (SLC1, YDL052C, P33333); Glycerol-3-phosphate O-acyltransferase 1 (GPT1, YBL011W, P32784); Glycerol-3-phosphate O-acyltransferase 2 (GPT2, YKR067W, P36148); Lysophospholipid acyltransferase (ALE1, YOR175C, Q08548); CDP-diacylglycerol--glycerol-3-phosphate 3-phosphatidyltransferase (PGS1, YCL004W, P25578); Phosphatidate cytidylyltransferase (CDS1, YBR029C, P38221); Cardiolipin synthase (CRD1, YDL142C, Q07560); Lipase 5 (TGL5, YOR081C, Q12043); Lipase 4 (TGL4, YKR089C, P36165); Phosphatidylglycerophosphatase GEP4, mitochondrial (GEP4, YHR100C, P38812); Taz1p (N1NWI7); Cld1p (N1P9W4); Mitochondrial distribution and morphology protein 35 (MDM35, YKL053C-A, O60200); Mitochondrial distribution and morphology protein 10 (MDM10, YAL010C, P18409); Maintenance of mitochondrial morphology protein 1 (MMM1, YLL006W, P41800); Mitochondrial distribution and morphology protein 34 (MDM34, YGL219C, P53083); Phosphatidate cytidylyltransferase, mitochondrial (TAM41, YGR046W, P53230); Protein UPS1, mitochondrial (UPS1, YLR193C, Q05776); Lysophosphatidic acid:oleoyl-CoA acyltransferase 1 (LOA1, YPR139C, Q06508); Mitochondrial distribution and morphology protein 12 (MDM12, YOL009C, Q92328)

Metabolites:
Coenzyme A; Glycerol 3-phosphate; Pyrophosphate; LPA(16:0/0:0); Cytidine triphosphate; Palmityl-CoA; Dihydroxyacetone phosphate; Cytidine monophosphate; NADPH; NADP; hexadec-2-enoyl-CoA; palmitoyl-CoA; hydron; water; phosphate; PA(16:0/16:1(9Z)); CL(14:1(11Z)/18:1(9Z)/18:1(9Z)/22:0); 1-MLCL(0:0/16:0/16:0/16:0); 2-MLCL(16:0/16:0/16:0/0:0); CDP-DG(14:1(11Z)/18:1(9Z)); CDP-DG(18:1(9Z)/22:0); PA(14:1(11Z)/18:1(9Z)); PGP(14:1(11Z)/18:1(9Z)); PG(14:1(11Z)/18:1(9Z)); Glycerone phosphate

Reactions of these enzymes among the pathway's metabolites:
1. PA(14:1(11Z)/18:1(9Z)) + Hydrogen Ion + Cytidine triphosphate => Pyrophosphate + CDP-DG(14:1(11Z)/18:1(9Z)); enzyme: Phosphatidate cytidylyltransferase (CDS1), Phosphatidate cytidylyltransferase, mitochondrial (TAM41)
2. CDP-DG(14:1(11Z)/18:1(9Z)) + Glycerol 3-phosphate => PGP(14:1(11Z)/18:1(9Z)) + Hydrogen Ion + Cytidine monophosphate; enzyme: CDP-diacylglycerol--glycerol-3-phosphate 3-phosphatidyltransferase (PGS1)
3. PGP(14:1(11Z)/18:1(9Z)) + Water => Phosphate + PG(14:1(11Z)/18:1(9Z)); enzyme: Phosphatidylglycerophosphatase GEP4, mitochondrial (GEP4)
4. PG(14:1(11Z)/18:1(9Z)) + CDP-DG(18:1(9Z)/22:0) => Cytidine monophosphate + Hydrogen Ion + CL(14:1(11Z)/18:1(9Z)/18:1(9Z)/22:0); enzyme: Cardiolipin synthase (CRD1)
5. CL(14:1(11Z)/18:1(9Z)/18:1(9Z)/22:0) => 1-MLCL(0:0/16:0/16:0/16:0); enzyme: Cld1p (N1P9W4)
6. 2-MLCL(16:0/16:0/16:0/0:0) => CL(14:1(11Z)/18:1(9Z)/18:1(9Z)/22:0); enzyme: Taz1p (N1NWI7)